Glyoxylate and dicarboxylate metabolism in Acidithiobacillus ferrivorans SS3
Subsystem of Path2Models BMID000000141132, a genome-scale metabolic model of Acidithiobacillus ferrivorans SS3. It holds 19 reactions and 41 genes.
The model assigns no subsystems; reactions are grouped by the KEGG pathway of their KEGG reaction, so a group may be only a fragment of its pathway. Arrows are two-way because the pipeline did not curate directions.

1. isocitrate hydro-lyase (cis-aconitate-forming) (MNXR30609_i), EC 4.2.1.3
   H2O + cis-aconitate(3-) <-> isocitrate(3-)  (intracellular)
   Genes: Acife_0626

2. citrate hydro-lyase (cis-aconitate-forming) (MNXR443_i), EC 4.2.1.3, 4.2.1.4
   H2O + cis-aconitate(3-) <-> citrate  (intracellular)
   Genes: Acife_0626 or MetaCyc_GH39_634_MONOMER

3. acetyl-CoA:oxaloacetate C-acetyltransferase (thioester-hydrolysing) (MNXR1298_i), EC 2.3.3.1, 2.3.3.3, 4.1.3.7
   H2O + acetyl-CoA(4-) + oxaloacetate <-> H(+) + CoA + citrate  (intracellular)
   Genes: Acife_3078 or MetaCyc_GH39_3129_MONOMER

4. L-Glutamate:ammonia ligase (ADP-forming) (MNXR32767_i), EC 6.3.1.2
   H(+) + L-glutamine zwitterion + ADP + phosphate <-> NH4(+) + ATP + L-glutamate  (intracellular)
   Genes: Acife_0856 or Acife_2341 or MetaCyc_GH39_864_MONOMER or MetaCyc_GH39_2374_MONOMER

5. L-glutamate:ferredoxin oxidoreductase (transaminating) (MNXR35431_i), EC 1.4.7.1
   2 H(+) + 2 reduced ferredoxin + 2-oxoglutarate + L-glutamine zwitterion <-> 2 oxidized ferredoxin + 2 L-glutamate  (intracellular)
   Genes: MetaCyc_GH39_2197_MONOMER or MetaCyc_GH39_2198_MONOMER

6. glycine synthase (MNXR2758_i), EC 1.4.4.2, 1.8.1.4, 2.1.2.10
   glycine + (6S)-5,6,7,8-tetrahydrofolate + NAD(+) <-> NADH(2-) + CO(2) + NH4(+) + (6R)-5,10-methylenetetrahydrofolate  (intracellular)
   Genes: Acife_1787 or Acife_2070 or Acife_2468 or Acife_2470 or Acife_1788 or MetaCyc_GH39_1817_MONOMER

7. Formate:NAD+ oxidoreductase (MNXR2200_i), EC 1.2.1.2
   formate + NAD(+) <-> NADH(2-) + CO(2)  (intracellular)
   Genes: MetaCyc_GH39_2324_MONOMER

8. Glycolate:NAD+ oxidoreductase (MNXR2759_i), EC 1.1.1.26, 1.1.1.29, 1.1.1.79
   H(+) + NADH(2-) + glyoxylate <-> glycolate + NAD(+)  (intracellular)
   Genes: Acife_3210 or Acife_3211 or Acife_3212

9. Glycolate:oxygen 2-oxidoreductase (MNXR2764_i), EC 1.1.3.-, 1.1.3.15
   hydrogen peroxide + glyoxylate <-> glycolate + dioxygen  (intracellular)
   Genes: Acife_3210 or Acife_3211 or Acife_3212

10. 2-Phosphoglycolate phosphohydrolase (MNXR4193_i), EC 3.1.3.18
   H2O + 2-phosphonatoglycolate(3-) <-> glycolate + phosphate  (intracellular)
   Genes: Acife_0182 or Acife_2002 or MetaCyc_GH39_185_MONOMER or MetaCyc_GH39_2032_MONOMER

11. glycolate:NADP+ oxidoreductase (MNXR2760_i), EC 1.1.1.26, 1.1.1.79
   H(+) + NADPH + glyoxylate <-> glycolate + NADP(+)  (intracellular)
   Genes: Acife_3210 or Acife_3211 or Acife_3212

12. glycolate:acceptor 2-oxidoreductase (MNXR56637_i), EC 1.1.99.14
   AH2 + glyoxylate <-> glycolate + an oxidized electron acceptor  (intracellular)
   Genes: Acife_3210 or Acife_3211 or Acife_3212

13. D-Ribulose 1,5-bisphosphate oxygenase (MNXR13127_i), EC 4.1.1.-, 4.1.1.39
   2 H(+) + 3-phospho-D-glycerate + 2-phosphonatoglycolate(3-) <-> D-ribulose 1,5-bisphosphate(4-) + dioxygen  (intracellular)
   Genes: Acife_1242 or Acife_2231 or Acife_2232 or Acife_3144 or Acife_3145 or Acife_1209 or MetaCyc_GH39_645_MONOMER or MetaCyc_GH39_1254_MONOMER or MetaCyc_GH39_2262_MONOMER or MetaCyc_GH39_2263_MONOMER or MetaCyc_GH39_3200_MONOMER or MetaCyc_GH39_3201_MONOMER

14. hydrogen-peroxide:hydrogen-peroxide oxidoreductase (MNXR1045_i), EC 1.11.1.21, 1.11.1.6
   2 H2O + dioxygen <-> 2 hydrogen peroxide  (intracellular)
   Genes: Acife_2431 or MetaCyc_GH39_2468_MONOMER

15. (S)-malate:NAD+ oxidoreductase (MNXR3464_i), EC 1.1.1.299, 1.1.1.37, 1.1.1.38
   H(+) + NADH(2-) + oxaloacetate <-> NAD(+) + (S)-malate  (intracellular)

16. 5,10-Methylenetetrahydrofolate:glycine hydroxymethyltransferase (MNXR2619_i), EC 2.1.2.1
   (6R)-5,10-methylenetetrahydrofolate + H2O + glycine <-> L-serine + (6S)-5,6,7,8-tetrahydrofolate  (intracellular)
   Genes: Acife_2736 or Acife_1788 or MetaCyc_GH39_2786_MONOMER

17. L-Serine:glyoxylate aminotransferase (MNXR5465_i), EC 2.6.1.45
   L-serine + glyoxylate <-> glycine + 3-hydroxypyruvate  (intracellular)
   Genes: Acife_2736

18. 10-Formyltetrahydrofolate amidohydrolase (MNXR2317_i), EC 3.5.1.10
   H2O + 10-formyltetrahydrofolate(2-) <-> H(+) + formate + (6S)-5,6,7,8-tetrahydrofolate  (intracellular)

19. Formamide amidohydrolase (MNXR2273_i), EC 3.5.1.49
   formamide + H2O <-> NH4(+) + formate  (intracellular)
   Genes: MetaCyc_GH39_3233_MONOMER